ecYeast9-basic (HanhanXioyoge/ECOMAP): Transport (part 1 of 32)
Organism: Saccharomyces cerevisiae S288C
4399 reactions and 664 genes.
The model file names no subsystems; reactions are grouped by the subsystem or pathway that their identifiers have in BiGG, VMH, KEGG or MetaCyc, so a group may be only a fragment of its pathway.

1. acid phosphatase (secreted), EC 3.1.3.2
   FMN [extracellular] + H2O [extracellular] + 0.015757 prot_pool [cytoplasm] -> phosphate [extracellular] + riboflavin [extracellular]
   Genes: PHO5 [YBR093C] or PHO11 [YAR071W] or PHO3 [YBR092C] or PHO12 [YHR215W]

2. riboflavin transport
   riboflavin [extracellular] + 1.30041 prot_pool [cytoplasm] -> riboflavin [cytoplasm]
   Genes: MCH5 [YOR306C]

3. riboflavin transport
   riboflavin [cytoplasm] -> riboflavin [mitochondrion]

4. riboflavin kinase, EC 2.7.1.26
   ATP [mitochondrion] + riboflavin [mitochondrion] + 68.1583 prot_pool [cytoplasm] -> ADP [mitochondrion] + FMN [mitochondrion] + H+ [mitochondrion]
   Genes: FMN1 [YDR236C]

5. FMN adenylyltransferase
   ATP [mitochondrion] + FMN [mitochondrion] + H+ [mitochondrion] + 11925 prot_pool [cytoplasm] -> diphosphate [mitochondrion] + FAD [mitochondrion]
   Genes: FAD1 [YDL045C]

6. acyl carrier protein synthase, EC 2.7.8.7
   CoA [mitochondrion] + H2O [mitochondrion] + 1.98145 prot_pool [cytoplasm] -> adenosine 3',5'-bismonophosphate [mitochondrion] + 2 H+ [mitochondrion] + pantetheine 4'-phosphate [mitochondrion]
   Genes: PPT2 [YPL148C]

7. adenosine 3',5'-bisphosphate transport (reversible)
   adenosine 3',5'-bismonophosphate [mitochondrion] + 0.811043 prot_pool [cytoplasm] -> adenosine 3',5'-bismonophosphate [cytoplasm]
   Genes: MRX21 [YPR011C]

8. adenosine 3',5'-bisphosphate transport
   adenosine 3',5'-bismonophosphate [cytoplasm] + 0.811043 prot_pool [cytoplasm] -> adenosine 3',5'-bismonophosphate [mitochondrion]
   Genes: MRX21 [YPR011C]

9. PAP uniport (reversible)
   adenosine 3',5'-bismonophosphate [cytoplasm] -> adenosine 3',5'-bismonophosphate [extracellular]

10. PAP uniport
   adenosine 3',5'-bismonophosphate [extracellular] -> adenosine 3',5'-bismonophosphate [cytoplasm]

11. panthetheine 4'-phosphate transport (reversible)
   pantetheine 4'-phosphate [mitochondrion] -> pantetheine 4'-phosphate [cytoplasm]

12. panthetheine 4'-phosphate transport
   pantetheine 4'-phosphate [cytoplasm] -> pantetheine 4'-phosphate [mitochondrion]

13. adenylate kinase, EC 2.7.4.10
   AMP [mitochondrion] + ATP [mitochondrion] + 0.0598148 prot_pool [cytoplasm] -> 2 ADP [mitochondrion]
   Genes: ADK2 [YER170W]

14. adenylate kinase (GTP), EC 2.7.4.10
   AMP [mitochondrion] + GTP [mitochondrion] + 0.0598148 prot_pool [cytoplasm] -> ADP [mitochondrion] + GDP [mitochondrion]
   Genes: ADK2 [YER170W]

15. adenylate kinase (GTP) (reversible), EC 2.7.4.10
   ADP [mitochondrion] + GDP [mitochondrion] + 0.0598148 prot_pool [cytoplasm] -> AMP [mitochondrion] + GTP [mitochondrion]
   Genes: ADK2 [YER170W]

16. ATP synthase, EC 3.6.3.14
   ADP [mitochondrion] + 3 H+ [cytoplasm] + phosphate [mitochondrion] + 1.49037 prot_pool [cytoplasm] -> ATP [mitochondrion] + 2 H+ [mitochondrion] + H2O [mitochondrion]
   Genes: ATP8 [Q0080] and ATP6 [Q0085] and OLI1 [Q0130] and ATP1 [YBL099W] and ATP3 [YBR039W] and ATP16 [YDL004W] and ATP5 [YDR298C] and ATP17 [YDR377W] and ATP2 [YJR121W] and ATP7 [YKL016C] and ATP14 [YLR295C] and ATP18 [YML081C-A] and ATP4 [YPL078C] and ATP15 [YPL271W] and TIM11 [YDR322C-A] and ATP20 [YPR020W] and ATP19 [YOL077W-A]

17. ATPase, cytosolic, EC 3.6.1.5, 3.6.3.6
   ATP [cytoplasm] + H2O [cytoplasm] + 0.023208 prot_pool [cytoplasm] -> ADP [cytoplasm] + H+ [extracellular] + phosphate [cytoplasm]
   Genes: (PMP1 [YCR024C-A] and PMP2 [YEL017C-A] and PMA1 [YGL008C]) or (PMP1 [YCR024C-A] and PMP2 [YEL017C-A] and PMA2 [YPL036W]) or YND1 [YER005W]

18. catalase, EC 1.11.1.6
   2 hydrogen peroxide [peroxisome] + 1.91356e-05 prot_pool [cytoplasm] -> 2 H2O [peroxisome] + oxygen [peroxisome]
   Genes: CTA1 [YDR256C]

19. chitin deacetylase, EC 3.5.1.41
   chitin [cytoplasm] + H2O [cytoplasm] + 0.0174152 prot_pool [cytoplasm] -> acetate [cytoplasm] + chitosan [cell envelope] + H+ [cytoplasm]
   Genes: CDA1 [YLR307W] or CDA2 [YLR308W]

20. acetate transport
   acetate [cytoplasm] + 0.693902 prot_pool [cytoplasm] -> acetate [extracellular]
   Genes: ADY2 [YCR010C]

21. acetate transport (reversible)
   acetate [extracellular] + 0.693902 prot_pool [cytoplasm] -> acetate [cytoplasm]
   Genes: ADY2 [YCR010C]

22. acetate transport
   acetate [cytoplasm] -> acetate [nucleus]

23. acetyl-CoA synthetase nuclear, EC 6.2.1.1
   acetate [nucleus] + ATP [nucleus] + CoA [nucleus] + 0.336058 prot_pool [cytoplasm] -> acetyl-CoA [nucleus] + AMP [nucleus] + diphosphate [nucleus]
   Genes: ACS2 [YLR153C]

24. homocitrate synthase, EC 2.3.3.14
   2-oxoglutarate [nucleus] + acetyl-CoA [nucleus] + H2O [nucleus] + 21.2043 prot_pool [cytoplasm] -> CoA [nucleus] + H+ [nucleus] + homocitrate [nucleus]
   Genes: LYS21 [YDL131W] or LYS20 [YDL182W]

25. acetyl-CoA transport (reversible)
   acetyl-CoA [nucleus] -> acetyl-CoA [cytoplasm]

26. acetyl-CoA transport
   acetyl-CoA [cytoplasm] -> acetyl-CoA [nucleus]

27. acetate transport (reversible)
   acetate [nucleus] -> acetate [cytoplasm]

28. acetate transport
   acetate [cytoplasm] -> acetate [endoplasmic reticulum]

29. GPI-anchor assembly, step 2 (reversible), EC 3.5.1.89
   6-(alpha-D-glucosaminyl)-1-phosphatidyl-1D-myo-inositol [endoplasmic reticulum] + acetate [endoplasmic reticulum] + H+ [endoplasmic reticulum] + 0.722848 prot_pool [cytoplasm] -> 6-(N-acetyl-alpha-D-glucosaminyl)-1-phosphatidyl-1D-myo-inositol [endoplasmic reticulum] + H2O [endoplasmic reticulum]
   Genes: GPI12 [YMR281W]

30. GPI-anchor assembly, step 2, EC 3.5.1.89
   6-(N-acetyl-alpha-D-glucosaminyl)-1-phosphatidyl-1D-myo-inositol [endoplasmic reticulum] + H2O [endoplasmic reticulum] + 4.98762 prot_pool [cytoplasm] -> 6-(alpha-D-glucosaminyl)-1-phosphatidyl-1D-myo-inositol [endoplasmic reticulum] + acetate [endoplasmic reticulum] + H+ [endoplasmic reticulum]
   Genes: GPI12 [YMR281W]

31. acylation of GPI inositol at 2 position, GPI-anchor assembly, step 3, EC 2.3.-.-
   6-(alpha-D-glucosaminyl)-1-phosphatidyl-1D-myo-inositol [endoplasmic reticulum] + palmitoyl-CoA [endoplasmic reticulum] + 1.57206 prot_pool [cytoplasm] -> 6-(alpha-D-glucosaminyl)-O-acyl-1-phosphatidyl-1D-myo-inositol [endoplasmic reticulum] + CoA [endoplasmic reticulum]
   Genes: GWT1 [YJL091C]

32. acylation of GPI inositol at 2 position, GPI-anchor assembly, step 3 (reversible), EC 2.3.-.-
   6-(alpha-D-glucosaminyl)-O-acyl-1-phosphatidyl-1D-myo-inositol [endoplasmic reticulum] + CoA [endoplasmic reticulum] + 1.57336 prot_pool [cytoplasm] -> 6-(alpha-D-glucosaminyl)-1-phosphatidyl-1D-myo-inositol [endoplasmic reticulum] + palmitoyl-CoA [endoplasmic reticulum]
   Genes: GWT1 [YJL091C]

33. serine palmitotransferase, EC 2.3.1.50
   H+ [endoplasmic reticulum] + L-serine [endoplasmic reticulum] + palmitoyl-CoA [endoplasmic reticulum] + 46.1981 prot_pool [cytoplasm] -> 3-ketosphinganine [endoplasmic reticulum] + CO2 [endoplasmic reticulum] + CoA [endoplasmic reticulum]
   Genes: LCB1 [YMR296C] and SAC1 [YKL212W] and LCB2 [YDR062W] and ORM1 [YGR038W] and ORM2 [YLR350W] and TSC3 [YBR058C-A]

34. 3-dehydrosphinganine reductase, EC 1.1.1.102
   3-ketosphinganine [endoplasmic reticulum] + H+ [endoplasmic reticulum] + NADPH [endoplasmic reticulum] + 9.33879 prot_pool [cytoplasm] -> NADP(+) [endoplasmic reticulum] + sphinganine [endoplasmic reticulum]
   Genes: TSC10 [YBR265W]

35. NADP(+) transport (reversible)
   NADP(+) [endoplasmic reticulum] -> NADP(+) [cytoplasm]

36. NADP(+) transport
   NADP(+) [cytoplasm] -> NADP(+) [endoplasmic reticulum]

37. NADP(+) transport, cytoplasm-ER membrane
   NADP(+) [cytoplasm] -> NADP(+) [endoplasmic reticulum membrane]

38. NADP(+) transport, cytoplasm-ER membrane (reversible)
   NADP(+) [endoplasmic reticulum membrane] -> NADP(+) [cytoplasm]

39. NADP(+) transport, cytoplasm-lipid particle
   NADP(+) [cytoplasm] -> NADP(+) [lipid particle]

40. NADP(+) transport, cytoplasm-lipid particle (reversible)
   NADP(+) [lipid particle] -> NADP(+) [cytoplasm]

41. Fe(II):NADP+ oxidoreductase (reversible), EC 1.16.1.7
   H+ [cytoplasm] + 2 iron(2+) [cytoplasm] + NADP(+) [cytoplasm] + 3.66603 prot_pool [cytoplasm] -> NADPH [cytoplasm] + 2 iron(3+) [extracellular]
   Genes: FRE8 [YLR047C] or FRE2 [YKL220C] or FRE1 [YLR214W] or FRE4 [YNR060W] or FRE7 [YOL152W] or FRE3 [YOR381W] or FRE5 [YOR384W]

42. Fe(II):NADP+ oxidoreductase, EC 1.16.1.7
   NADPH [cytoplasm] + 2 iron(3+) [extracellular] + 2.96088 prot_pool [cytoplasm] -> H+ [cytoplasm] + 2 iron(2+) [cytoplasm] + NADP(+) [cytoplasm]
   Genes: FRE8 [YLR047C] or FRE2 [YKL220C] or FRE1 [YLR214W] or FRE4 [YNR060W] or FRE7 [YOL152W] or FRE3 [YOR381W] or FRE5 [YOR384W]

43. iron (II) transport
   iron(2+) [cytoplasm] + 0.752191 prot_pool [cytoplasm] -> iron(2+) [mitochondrion]
   Genes: MRS3 [YJL133W] or MRS4 [YKR052C]

44. ferrochelatase, EC 4.99.1.1
   iron(2+) [mitochondrion] + protoporphyrin [mitochondrion] + 41.2926 prot_pool [cytoplasm] -> ferroheme b [mitochondrion] + 2 H+ [mitochondrion]
   Genes: HEM15 [YOR176W]

45. Heme O synthase, EC 2.5.1.-
   farnesyl diphosphate [mitochondrion] + ferroheme b [mitochondrion] + H2O [mitochondrion] + 5.34932 prot_pool [cytoplasm] -> diphosphate [mitochondrion] + heme o [mitochondrion]
   Genes: COX10 [YPL172C]

46. heme O monooxygenase, EC 1.18.1.6
   heme o [mitochondrion] + NADH [mitochondrion] + oxygen [mitochondrion] + 0.593077 prot_pool [cytoplasm] -> H2O [mitochondrion] + heme a [mitochondrion] + NAD [mitochondrion]
   Genes: COX15 [YER141W] or (ARH1 [YDR376W] and YAH1 [YPL252C])

47. heme a transport
   heme a [mitochondrion] -> heme a [cytoplasm]

48. heme a transport (reversible)
   heme a [cytoplasm] -> heme a [mitochondrion]

49. heme a transport, cytoplasm-extracellular
   heme a [cytoplasm] -> heme a [extracellular]

50. heme a transport, cytoplasm-extracellular (reversible)
   heme a [extracellular] -> heme a [cytoplasm]

51. Cytochrome c apocytochrome-c-lyase (reversible), EC 4.4.1.17, 4.4.1.-
   ferroheme b [mitochondrion] + Apocytochrome c [mitochondrion] + 0.0886117 prot_pool [cytoplasm] -> Cytochrome c [mitochondrion]
   Genes: CYC3 [YAL039C] or CYT2 [YKL087C]

52. Cytochrome c apocytochrome-c-lyase, EC 4.4.1.17, 4.4.1.-
   Cytochrome c [mitochondrion] + 0.800189 prot_pool [cytoplasm] -> ferroheme b [mitochondrion] + Apocytochrome c [mitochondrion]
   Genes: CYC3 [YAL039C] or CYT2 [YKL087C]

53. Fe(II):oxygen oxidoreductase; Fe2+:oxygen oxidoreductase, EC 1.16.3.1
   4 H+ [mitochondrion] + 4 iron(2+) [mitochondrion] + oxygen [mitochondrion] + 2.46086 prot_pool [cytoplasm] -> 2 H2O [mitochondrion] + 4 iron(3+) [mitochondrion]
   Genes: YFH1 [YDL120W]

54. Fe(II):oxygen oxidoreductase; Fe2+:oxygen oxidoreductase (reversible), EC 1.16.3.1
   2 H2O [mitochondrion] + 4 iron(3+) [mitochondrion] + 2.46086 prot_pool [cytoplasm] -> 4 H+ [mitochondrion] + 4 iron(2+) [mitochondrion] + oxygen [mitochondrion]
   Genes: YFH1 [YDL120W]

55. Fe(II):NADP+ oxidoreductase (reversible), EC 1.16.1.7
   H+ [cytoplasm] + 2 iron(2+) [cytoplasm] + NADP(+) [cytoplasm] + 8.71507 prot_pool [cytoplasm] -> NADPH [cytoplasm] + 2 iron(3+) [vacuole]
   Genes: FRE6 [YLL051C]

56. Fe(II):NADP+ oxidoreductase, EC 1.16.1.7
   NADPH [cytoplasm] + 2 iron(3+) [vacuole] + 7.47833 prot_pool [cytoplasm] -> H+ [cytoplasm] + 2 iron(2+) [cytoplasm] + NADP(+) [cytoplasm]
   Genes: FRE6 [YLL051C]

57. ceramide-1 synthase (24C), EC 2.3.1.24
   sphinganine [endoplasmic reticulum] + tetracosanoyl-CoA [endoplasmic reticulum] + 618.717 prot_pool [cytoplasm] -> ceramide-1 (C24) [endoplasmic reticulum] + CoA [endoplasmic reticulum] + H+ [endoplasmic reticulum]
   Genes: LAC1 [YKL008C] and LAG1 [YHL003C] and LIP1 [YMR298W]

58. ceramide-1 hydroxylase (24C), EC 1.-.-.-
   ceramide-1 (C24) [endoplasmic reticulum] + H+ [endoplasmic reticulum] + NADPH [endoplasmic reticulum] + oxygen [endoplasmic reticulum] + 5.20215 prot_pool [cytoplasm] -> ceramide-2 (C24) [endoplasmic reticulum] + H2O [endoplasmic reticulum] + NADP(+) [endoplasmic reticulum]
   Genes: SUR2 [YDR297W]

59. ceramide-3 synthase (24C), EC 1.-.-.-
   ceramide-2 (C24) [endoplasmic reticulum] + H+ [endoplasmic reticulum] + NADPH [endoplasmic reticulum] + oxygen [endoplasmic reticulum] + 8.72368 prot_pool [cytoplasm] -> ceramide-3 (C24) [endoplasmic reticulum] + H2O [endoplasmic reticulum] + NADP(+) [endoplasmic reticulum]
   Genes: SCS7 [YMR272C]

60. ceramide-4 synthase (24C), EC 1.-.-.-
   ceramide-3 (C24) [endoplasmic reticulum] + H+ [endoplasmic reticulum] + NADPH [endoplasmic reticulum] + oxygen [endoplasmic reticulum] + 8.7609 prot_pool [cytoplasm] -> ceramide-4 (C24) [endoplasmic reticulum] + H2O [endoplasmic reticulum] + NADP(+) [endoplasmic reticulum]
   Genes: SCS7 [YMR272C]

61. ceramide transport (reversible)
   ceramide-4 (C24) [endoplasmic reticulum] -> ceramide-4 (C24) [Golgi]

62. ceramide transport
   ceramide-4 (C24) [Golgi] -> ceramide-4 (C24) [endoplasmic reticulum]

63. IPC synthase (PI (1-16:0, 2-16:1) ceramide-4 (C24)), EC 2.-.-.-
   ceramide-4 (C24) [Golgi] + 1-phosphatidyl-1D-myo-inositol (1-16:0, 2-16:1) [Golgi membrane] + 5.15649 prot_pool [cytoplasm] -> inositol-P-ceramide D (C24) [Golgi] + diglyceride (1-16:0, 2-16:1) [Golgi membrane]
   Genes: KEI1 [YDR367W] and AUR1 [YKL004W]

64. MIPC synthase, EC 2.-.-.-, 2.4.-.-
   GDP-alpha-D-mannose [Golgi] + inositol-P-ceramide D (C24) [Golgi] + 7.20068 prot_pool [cytoplasm] -> GDP [Golgi] + H+ [Golgi] + mannosylinositol phosphorylceramide D (C24) [Golgi]
   Genes: (CSG2 [YBR036C] and CSH1 [YBR161W]) or (CSG2 [YBR036C] and SUR1 [YPL057C])

65. mannosylinositol phosphorylceramide D (C24) [Golgi] SLIME rxn
   mannosylinositol phosphorylceramide D (C24) [Golgi] -> 1.1044 mannosylinositol phosphorylceramide backbone [Golgi] + 0.284483 C18:0 chain [cytoplasm] + 0.368644 C24:0 chain [cytoplasm]

66. mannosylinositol phosphorylceramide transport
   mannosylinositol phosphorylceramide backbone [Golgi] -> mannosylinositol phosphorylceramide backbone [cytoplasm]

67. MIPC transport
   mannosylinositol phosphorylceramide D (C24) [Golgi] -> mannosylinositol phosphorylceramide D (C24) [endoplasmic reticulum]

68. IPS phospholipase C, EC 3.1.4.-
   H2O [endoplasmic reticulum] + mannosylinositol phosphorylceramide D (C24) [endoplasmic reticulum] + 3.85728 prot_pool [cytoplasm] -> ceramide-4 (C24) [endoplasmic reticulum] + mannose-1D-myo-inositol 1-phosphate [endoplasmic reticulum]
   Genes: ISC1 [YER019W]

69. MIPC transport (reversible)
   mannosylinositol phosphorylceramide D (C24) [endoplasmic reticulum] -> mannosylinositol phosphorylceramide D (C24) [Golgi]

70. inositolphosphotransferase (PI (1-16:0, 2-16:1) MIPC-D (C24)), EC 2.-.-.-
   mannosylinositol phosphorylceramide D (C24) [Golgi] + 1-phosphatidyl-1D-myo-inositol (1-16:0, 2-16:1) [Golgi membrane] + 0.992619 prot_pool [cytoplasm] -> inositol phosphomannosylinositol phosphoceramide D (C24) [Golgi] + diglyceride (1-16:0, 2-16:1) [Golgi membrane]
   Genes: IPT1 [YDR072C]

71. inositol phosphomannosylinositol phosphoceramide D (C24) [Golgi] SLIME rxn
   inositol phosphomannosylinositol phosphoceramide D (C24) [Golgi] -> 1.34653 inositol phosphomannosylinositol phosphoceramide backbone [Golgi] + 0.284483 C18:0 chain [cytoplasm] + 0.368644 C24:0 chain [cytoplasm]

72. inositol phosphomannosylinositol phosphoceramide transport
   inositol phosphomannosylinositol phosphoceramide backbone [Golgi] -> inositol phosphomannosylinositol phosphoceramide backbone [cytoplasm]

73. M(IP)2C transport
   inositol phosphomannosylinositol phosphoceramide D (C24) [Golgi] -> inositol phosphomannosylinositol phosphoceramide D (C24) [endoplasmic reticulum]

74. IPS phospholipase C, EC 3.1.4.-
   H2O [endoplasmic reticulum] + inositol phosphomannosylinositol phosphoceramide D (C24) [endoplasmic reticulum] + 3.39813 prot_pool [cytoplasm] -> ceramide-4 (C24) [endoplasmic reticulum] + mannose-(1D-myo-inositol 1-phosphate)2 [endoplasmic reticulum]
   Genes: ISC1 [YER019W]

75. M(IP)2C transport (reversible)
   inositol phosphomannosylinositol phosphoceramide D (C24) [endoplasmic reticulum] -> inositol phosphomannosylinositol phosphoceramide D (C24) [Golgi]

76. diglyceride (1-16:0, 2-16:1) transport, ER membrane-Golgi membrane (reversible)
   diglyceride (1-16:0, 2-16:1) [Golgi membrane] -> diglyceride (1-16:0, 2-16:1) [endoplasmic reticulum membrane]

77. diacylglycerol acyltransferase (1-16:0, 2-16:1, 3-16:0), ER membrane, EC 2.3.1.20, 2.3.1.22, 2.3.1.26
   palmitoyl-CoA [endoplasmic reticulum membrane] + diglyceride (1-16:0, 2-16:1) [endoplasmic reticulum membrane] + 14.4055 prot_pool [cytoplasm] -> CoA [endoplasmic reticulum membrane] + triglyceride (1-16:0, 2-16:1, 3-16:0) [endoplasmic reticulum membrane]
   Genes: ARE1 [YCR048W] or ARE2 [YNR019W] or DGA1 [YOR245C]

78. TAG (1-16:0, 2-16:1, 3-16:0) transport, ER membrane-lipid particle
   triglyceride (1-16:0, 2-16:1, 3-16:0) [endoplasmic reticulum membrane] -> triglyceride (1-16:0, 2-16:1, 3-16:0) [lipid particle]

79. TAG lipase (1-16:0, 2-16:1, 3-16:0), lipid particle, EC 3.1.1.-, 3.1.1.3
   triglyceride (1-16:0, 2-16:1, 3-16:0) [lipid particle] + H2O [lipid particle] + 0.977575 prot_pool [cytoplasm] -> H+ [lipid particle] + palmitate [lipid particle] + diglyceride (1-16:0, 2-16:1) [lipid particle]
   Genes: LDH1 [YBR204C] or TGL4 [YKR089C] or TGL3 [YMR313C] or TGL5 [YOR081C] or ATG15 [YCR068W]

80. fatty-acid--CoA ligase (hexadecanoate), lipid particle, EC 6.2.1.3
   CoA [lipid particle] + ATP [lipid particle] + palmitate [lipid particle] + 740.105 prot_pool [cytoplasm] -> diphosphate [lipid particle] + AMP [lipid particle] + palmitoyl-CoA [lipid particle]
   Genes: FAA4 [YMR246W] or FAA1 [YOR317W]

81. fatty-acid--CoA ligase (hexadecanoate), lipid particle (reversible), EC 6.2.1.3
   diphosphate [lipid particle] + AMP [lipid particle] + palmitoyl-CoA [lipid particle] + 61.2501 prot_pool [cytoplasm] -> CoA [lipid particle] + ATP [lipid particle] + palmitate [lipid particle]
   Genes: FAA4 [YMR246W] or FAA1 [YOR317W]

82. hexadecanoate (n-C16:0) transport, cytoplasm-lipid particle (reversible)
   palmitate [lipid particle] -> palmitate [cytoplasm]

83. fatty acid transport
   palmitate [cytoplasm] + 4.45237 prot_pool [cytoplasm] -> palmitate [peroxisome]
   Genes: PXA2 [YKL188C] and PXA1 [YPL147W]

84. fatty-acid--CoA ligase (hexadecanoate), EC 6.2.1.3
   ATP [peroxisome] + CoA [peroxisome] + palmitate [peroxisome] + 799.215 prot_pool [cytoplasm] -> AMP [peroxisome] + diphosphate [peroxisome] + palmitoyl-CoA [peroxisome]
   Genes: FAA2 [YER015W]

85. acyl-CoA oxidase (hexadecanoyl-CoA), EC 1.3.3.6
   oxygen [peroxisome] + palmitoyl-CoA [peroxisome] + 0.299295 prot_pool [cytoplasm] -> hexadec-2-enoyl-CoA [peroxisome] + hydrogen peroxide [peroxisome]
   Genes: POX1 [YGL205W]

86. 2-enoyl-CoA hydratase (3-hydroxyhexadecanoyl-CoA), EC 1.1.1.n12, 4.2.1.119
   H2O [peroxisome] + hexadec-2-enoyl-CoA [peroxisome] + 0.0706637 prot_pool [cytoplasm] -> (S)-3-hydroxypalmitoyl-CoA [peroxisome]
   Genes: FOX2 [YKR009C]

87. 3-hydroxyacyl-CoA dehydrogenase (3-oxohexadecanoyl-CoA), EC 1.1.1.n12, 4.2.1.119
   (S)-3-hydroxypalmitoyl-CoA [peroxisome] + NAD [peroxisome] + 0.0706637 prot_pool [cytoplasm] -> 3-oxopalmitoyl-CoA [peroxisome] + H+ [peroxisome] + NADH [peroxisome]
   Genes: FOX2 [YKR009C]

88. acetyl-CoA C-acyltransferase (myristoyl-CoA), EC 2.3.1.16
   3-oxopalmitoyl-CoA [peroxisome] + CoA [peroxisome] + 0.839527 prot_pool [cytoplasm] -> acetyl-CoA [peroxisome] + myristoyl-CoA [peroxisome]
   Genes: POT1 [YIL160C]

89. carnitine O-acetyltransferase, EC 2.3.1.7
   (R)-carnitine [peroxisome] + acetyl-CoA [peroxisome] + 0.0834868 prot_pool [cytoplasm] -> CoA [peroxisome] + O-acetylcarnitine [peroxisome]
   Genes: CAT2 [YML042W]

90. acetylcarnitine transport
   O-acetylcarnitine [peroxisome] -> O-acetylcarnitine [cytoplasm]

91. carnithine-acetylcarnithine carrier
   (R)-carnitine [mitochondrion] + O-acetylcarnitine [cytoplasm] + 0.784869 prot_pool [cytoplasm] -> (R)-carnitine [cytoplasm] + O-acetylcarnitine [mitochondrion]
   Genes: CRC1 [YOR100C]

92. L-carnitine transport (reversible)
   (R)-carnitine [cytoplasm] + 1.51902 prot_pool [cytoplasm] -> (R)-carnitine [extracellular]
   Genes: AGP2 [YBR132C]

93. L-carnitine transport
   (R)-carnitine [extracellular] + 1.51902 prot_pool [cytoplasm] -> (R)-carnitine [cytoplasm]
   Genes: AGP2 [YBR132C]

94. carnitine transport
   (R)-carnitine [cytoplasm] -> (R)-carnitine [peroxisome]

95. carnitine-acetylcarnitine carrier
   (R)-carnitine [cytoplasm] + O-acetylcarnitine [peroxisome] -> (R)-carnitine [peroxisome] + O-acetylcarnitine [cytoplasm]

96. O-acetylcarnintine transport into mitochondria
   O-acetylcarnitine [cytoplasm] + 0.784869 prot_pool [cytoplasm] -> O-acetylcarnitine [mitochondrion]
   Genes: CRC1 [YOR100C]

97. carnitine O-acetyltransferase, EC 2.3.1.7
   CoA [mitochondrion] + O-acetylcarnitine [mitochondrion] + 0.0834868 prot_pool [cytoplasm] -> (R)-carnitine [mitochondrion] + acetyl-CoA [mitochondrion]
   Genes: CAT2 [YML042W]

98. L-carnitine transport
   (R)-carnitine [mitochondrion] + 0.784869 prot_pool [cytoplasm] -> (R)-carnitine [cytoplasm]
   Genes: CRC1 [YOR100C]

99. 2-isopropylmalate synthase, EC 2.3.3.13
   3-methyl-2-oxobutanoate [mitochondrion] + acetyl-CoA [mitochondrion] + H2O [mitochondrion] + 1.37799 prot_pool [cytoplasm] -> 2-isopropylmalate [mitochondrion] + CoA [mitochondrion] + H+ [mitochondrion]
   Genes: LEU4 [YNL104C]

100. 2-isopropylmalate transport (reversible)
   2-isopropylmalate [mitochondrion] + 0.79388 prot_pool [cytoplasm] -> 2-isopropylmalate [cytoplasm]
   Genes: OAC1 [YKL120W]

101. 2-isopropylmalate transport
   2-isopropylmalate [cytoplasm] -> 2-isopropylmalate [extracellular]

102. 2-isopropylmalate transport (reversible)
   2-isopropylmalate [extracellular] -> 2-isopropylmalate [cytoplasm]

103. 2-isopropylmalate transport
   2-isopropylmalate [cytoplasm] + 0.79388 prot_pool [cytoplasm] -> 2-isopropylmalate [mitochondrion]
   Genes: OAC1 [YKL120W]

104. acetyl-CoA ACP transacylase
   acetyl-CoA [mitochondrion] + ACP1 [mitochondrion] + 0.0233242 prot_pool [cytoplasm] -> acetyl-ACP [mitochondrion] + CoA [mitochondrion]
   Genes: ACP1 [YKL192C]

105. acetyl-CoA ACP transacylase (reversible)
   acetyl-ACP [mitochondrion] + CoA [mitochondrion] + 0.105404 prot_pool [cytoplasm] -> acetyl-CoA [mitochondrion] + ACP1 [mitochondrion]
   Genes: ACP1 [YKL192C]

106. acetyl-CoA C-acetyltransferase, EC 2.3.1.9
   2 acetyl-CoA [mitochondrion] + 2.31828e-06 prot_pool [cytoplasm] -> acetoacetyl-CoA [mitochondrion] + CoA [mitochondrion]
   Genes: ERG10 [YPL028W]

107. acetyl-CoA C-acetyltransferase (reversible), EC 2.3.1.9
   acetoacetyl-CoA [mitochondrion] + CoA [mitochondrion] + 2.31828e-06 prot_pool [cytoplasm] -> 2 acetyl-CoA [mitochondrion]
   Genes: ERG10 [YPL028W]

108. acetyl-Coa carboxylase, EC 6.3.4.14, 6.4.1.2
   acetyl-CoA [mitochondrion] + ATP [mitochondrion] + bicarbonate [mitochondrion] + 2.39169 prot_pool [cytoplasm] -> ADP [mitochondrion] + H+ [mitochondrion] + malonyl-CoA [mitochondrion] + phosphate [mitochondrion]
   Genes: HFA1 [YMR207C]

109. malonyl-CoA-ACP transacylase, EC 2.3.1.39
   malonyl-CoA [mitochondrion] + ACP1 [mitochondrion] + 0.151806 prot_pool [cytoplasm] -> carboxyacetyl-ACP [mitochondrion] + CoA [mitochondrion]
   Genes: ACP1 [YKL192C] and MCT1 [YOR221C]

110. malonyl-CoA-ACP transacylase (reversible), EC 2.3.1.39
   carboxyacetyl-ACP [mitochondrion] + CoA [mitochondrion] + 0.00960795 prot_pool [cytoplasm] -> malonyl-CoA [mitochondrion] + ACP1 [mitochondrion]
   Genes: ACP1 [YKL192C] and MCT1 [YOR221C]

111. octanoyl-[acp]:protein N6-octanoyltransferase (reversible), EC 2.3.1.181
   ACP1 [mitochondrion] + Protein N6-(octanoyl)lysine [mitochondrion] + 51.7181 prot_pool [cytoplasm] -> octanoyl-ACP [mitochondrion] + Apoprotein [mitochondrion]
   Genes: LIP2 [YLR239C]

112. octanoyl-[acp]:protein N6-octanoyltransferase, EC 2.3.1.181
   octanoyl-ACP [mitochondrion] + Apoprotein [mitochondrion] + 51.7181 prot_pool [cytoplasm] -> ACP1 [mitochondrion] + Protein N6-(octanoyl)lysine [mitochondrion]
   Genes: LIP2 [YLR239C]

113. lipoyl-[acp]:protein N6-lipoyltransferase (reversible), EC 2.3.1.181
   ACP1 [mitochondrion] + Protein N6-(lipoyl)lysine [mitochondrion] + 51.7181 prot_pool [cytoplasm] -> Apoprotein [mitochondrion] + Lipoyl-[acp] [mitochondrion]
   Genes: LIP2 [YLR239C]

114. lipoyl-[acp]:protein N6-lipoyltransferase, EC 2.3.1.181
   Apoprotein [mitochondrion] + Lipoyl-[acp] [mitochondrion] + 51.7181 prot_pool [cytoplasm] -> ACP1 [mitochondrion] + Protein N6-(lipoyl)lysine [mitochondrion]
   Genes: LIP2 [YLR239C]

115. protein N6-(octanoyl)lysine:sulfur sulfurtransferase (reversible), EC 2.8.1.8
   2 L-methionine [mitochondrion] + Protein N6-(lipoyl)lysine [mitochondrion] + 2 5'-Deoxyadenosine [mitochondrion] + 0.118989 prot_pool [cytoplasm] -> 2 S-adenosyl-L-methionine [mitochondrion] + Protein N6-(octanoyl)lysine [mitochondrion] + 2 Sulfur donor [mitochondrion]
   Genes: LIP5 [YOR196C]

116. 2-hexaprenyl-6-methoxy-1,4-benzoquinone methyltransferase, EC 1.14.13.-, 2.1.1.114, 2.1.1.201, 2.1.1.64, 2.7.-.-
   2-hexaprenyl-6-methoxy-1,4-benzoquinone [mitochondrion] + S-adenosyl-L-methionine [mitochondrion] + 11.81 prot_pool [cytoplasm] -> 2-hexaprenyl-6-methoxy-3-methyl-1,4-benzoquinone [mitochondrion] + H+ [mitochondrion] + S-adenosyl-L-homocysteine [mitochondrion]
   Genes: COQ4 [YDR204W] and COQ6 [YGR255C] and COQ9 [YLR201C] and COQ5 [YML110C] and COQ3 [YOL096C] and CAT5 [YOR125C]

117. quinone oxidoreductase, EC 1.14.13.-, 2.1.1.114, 2.1.1.201, 2.1.1.64, 2.7.-.-
   2-hexaprenyl-6-methoxy-3-methyl-1,4-benzoquinone [mitochondrion] + H+ [mitochondrion] + NADH [mitochondrion] + oxygen [mitochondrion] + 12.2519 prot_pool [cytoplasm] -> 2-hexaprenyl-5-hydroxy-6-methoxy-3-methyl-1,4-benzoquinone [mitochondrion] + H2O [mitochondrion] + NAD [mitochondrion]
   Genes: COQ4 [YDR204W] and COQ6 [YGR255C] and COQ9 [YLR201C] and COQ5 [YML110C] and COQ3 [YOL096C] and CAT5 [YOR125C]

118. hexaprenyldihydroxybenzoate methyltransferase, EC 1.14.13.-, 2.1.1.114, 2.1.1.201, 2.1.1.64, 2.7.-.-
   2-hexaprenyl-5-hydroxy-6-methoxy-3-methyl-1,4-benzoquinone [mitochondrion] + H+ [mitochondrion] + S-adenosyl-L-methionine [mitochondrion] + 11.9078 prot_pool [cytoplasm] -> S-adenosyl-L-homocysteine [mitochondrion] + ubiquinol-6 [mitochondrion]
   Genes: COQ4 [YDR204W] and COQ6 [YGR255C] and COQ9 [YLR201C] and COQ5 [YML110C] and COQ3 [YOL096C] and CAT5 [YOR125C]

119. S-adenosyl-L-homocysteine transport (reversible)
   S-adenosyl-L-homocysteine [mitochondrion] -> S-adenosyl-L-homocysteine [cytoplasm]

120. S-adenosyl-L-homocysteine transport
   S-adenosyl-L-homocysteine [cytoplasm] -> S-adenosyl-L-homocysteine [mitochondrion]

121. S-adenosyl-L-homocysteine transport, cytoplasm-ER membrane
   S-adenosyl-L-homocysteine [cytoplasm] -> S-adenosyl-L-homocysteine [endoplasmic reticulum membrane]

122. S-adenosyl-L-homocysteine transport, cytoplasm-ER membrane (reversible)
   S-adenosyl-L-homocysteine [endoplasmic reticulum membrane] -> S-adenosyl-L-homocysteine [cytoplasm]

123. S-adenosyl-L-methionine:3-hexaprenyl-4,5-dihydroxylate O-methyltransferase, EC 1.14.13.-, 2.1.1.114, 2.1.1.201, 2.1.1.64, 2.7.-.-
   3-hexaprenyl-4,5-dihydroxybenzoic acid [mitochondrion] + S-adenosyl-L-methionine [mitochondrion] + 19.4617 prot_pool [cytoplasm] -> 3-hexaprenyl-4-hydroxy-5-methoxybenzoic acid [mitochondrion] + H+ [mitochondrion] + S-adenosyl-L-homocysteine [mitochondrion]
   Genes: COQ4 [YDR204W] and COQ6 [YGR255C] and COQ9 [YLR201C] and COQ5 [YML110C] and COQ3 [YOL096C] and CAT5 [YOR125C]

124. 3-hexaprenyl-4-hydroxy-5-methoxybenzoate decarboxylase
   3-hexaprenyl-4-hydroxy-5-methoxybenzoic acid [mitochondrion] + H+ [mitochondrion] + 10.7102 prot_pool [cytoplasm] -> 2-hexaprenyl-6-methoxyphenol [mitochondrion] + CO2 [mitochondrion]
   Genes: PAD1 [YDR538W] and FDC1 [YDR539W]

125. 2-hexaprenyl-6-methoxyphenol monooxygenase, EC 1.14.13.-, 2.1.1.114, 2.1.1.201, 2.1.1.64, 2.7.-.-
   2-hexaprenyl-6-methoxyphenol [mitochondrion] + oxygen [mitochondrion] + 25.6369 prot_pool [cytoplasm] -> 2-hexaprenyl-6-methoxy-1,4-benzoquinone [mitochondrion] + H2O [mitochondrion]
   Genes: COQ4 [YDR204W] and COQ6 [YGR255C] and COQ9 [YLR201C] and COQ5 [YML110C] and COQ3 [YOL096C] and CAT5 [YOR125C]

126. S-adenosyl-L-methionine transport (reversible)
   S-adenosyl-L-methionine [mitochondrion] + 0.7007 prot_pool [cytoplasm] -> S-adenosyl-L-methionine [cytoplasm]
   Genes: PET8 [YNL003C]

127. S-adenosyl-L-methionine transport
   S-adenosyl-L-methionine [cytoplasm] + 0.7007 prot_pool [cytoplasm] -> S-adenosyl-L-methionine [mitochondrion]
   Genes: PET8 [YNL003C]

128. protein N6-(octanoyl)lysine:sulfur sulfurtransferase, EC 2.8.1.8
   2 S-adenosyl-L-methionine [mitochondrion] + Protein N6-(octanoyl)lysine [mitochondrion] + 2 Sulfur donor [mitochondrion] + 0.436182 prot_pool [cytoplasm] -> 2 L-methionine [mitochondrion] + Protein N6-(lipoyl)lysine [mitochondrion] + 2 5'-Deoxyadenosine [mitochondrion]
   Genes: LIP5 [YOR196C]

129. methionyl-tRNA synthetase, EC 6.1.1.10
   ATP [mitochondrion] + L-methionine [mitochondrion] + tRNA(Met) [mitochondrion] + 0.741489 prot_pool [cytoplasm] -> AMP [mitochondrion] + diphosphate [mitochondrion] + Met-tRNA(Met) [mitochondrion]
   Genes: MSM1 [YGR171C]

130. methionyl-tRNA formyltransferase, EC 2.1.2.9
   10-formyl-THF [mitochondrion] + Met-tRNA(Met) [mitochondrion] + 95.3355 prot_pool [cytoplasm] -> fMet-tRNA(fMet) [mitochondrion] + H+ [mitochondrion] + THF [mitochondrion]
   Genes: FMT1 [YBL013W]

131. formate-tetrahydrofolate ligase, EC 1.5.1.5, 3.5.4.9, 6.3.4.3
   ATP [mitochondrion] + formate [mitochondrion] + THF [mitochondrion] + 4.85275 prot_pool [cytoplasm] -> 10-formyl-THF [mitochondrion] + ADP [mitochondrion] + phosphate [mitochondrion]
   Genes: MIS1 [YBR084W]

132. formate-tetrahydrofolate ligase (reversible), EC 1.5.1.5, 3.5.4.9, 6.3.4.3
   10-formyl-THF [mitochondrion] + ADP [mitochondrion] + phosphate [mitochondrion] + 0.0340053 prot_pool [cytoplasm] -> ATP [mitochondrion] + formate [mitochondrion] + THF [mitochondrion]
   Genes: MIS1 [YBR084W]

133. formate transport
   formate [mitochondrion] -> formate [cytoplasm]

134. formate transport (reversible)
   formate [cytoplasm] + 1.47462 prot_pool [cytoplasm] -> formate [extracellular]
   Genes: AQR1 [YNL065W]

135. formate transport
   formate [extracellular] + 1.47462 prot_pool [cytoplasm] -> formate [cytoplasm]
   Genes: AQR1 [YNL065W]

136. glycine cleavage system, EC 1.4.4.2, 1.8.1.4, 2.1.2.10
   L-glycine [mitochondrion] + NAD [mitochondrion] + THF [mitochondrion] + 0.0391566 prot_pool [cytoplasm] -> 5,10-methylenetetrahydrofolate [mitochondrion] + ammonium [mitochondrion] + CO2 [mitochondrion] + NADH [mitochondrion]
   Genes: GCV3 [YAL044C] and GCV1 [YDR019C] and LPD1 [YFL018C] and GCV2 [YMR189W]

137. 3-methyl-2-oxobutanoate hydroxymethyltransferase, EC 2.1.2.11
   3-methyl-2-oxobutanoate [mitochondrion] + 5,10-methylenetetrahydrofolate [mitochondrion] + H2O [mitochondrion] + 12.2268 prot_pool [cytoplasm] -> 2-dehydropantoate [mitochondrion] + THF [mitochondrion]
   Genes: ECM31 [YBR176W]

138. 2-dehydropantoate transport (reversible)
   2-dehydropantoate [mitochondrion] -> 2-dehydropantoate [cytoplasm]

139. 2-dehydropantoate transport
   2-dehydropantoate [cytoplasm] -> 2-dehydropantoate [mitochondrion]

140. glycine hydroxymethyltransferase, EC 2.1.2.1
   L-serine [mitochondrion] + THF [mitochondrion] + 0.0233012 prot_pool [cytoplasm] -> 5,10-methylenetetrahydrofolate [mitochondrion] + H2O [mitochondrion] + L-glycine [mitochondrion]
   Genes: SHM1 [YBR263W]

141. glycine hydroxymethyltransferase (reversible), EC 2.1.2.1
   5,10-methylenetetrahydrofolate [mitochondrion] + H2O [mitochondrion] + L-glycine [mitochondrion] + 0.0233012 prot_pool [cytoplasm] -> L-serine [mitochondrion] + THF [mitochondrion]
   Genes: SHM1 [YBR263W]

142. serine transport (reversible)
   L-serine [mitochondrion] + 1.6621 prot_pool [cytoplasm] -> L-serine [cytoplasm]
   Genes: GNP1 [YDR508C]

143. L-serine transport (reversible)
   H+ [cytoplasm] + L-serine [cytoplasm] + 1.17954 prot_pool [cytoplasm] -> H+ [extracellular] + L-serine [extracellular]
   Genes: AGP1 [YCL025C] or GNP1 [YDR508C] or AGP3 [YFL055W] or GAP1 [YKR039W] or DIP5 [YPL265W] or TMS1 [YDR105C]

144. L-serine transport
   H+ [extracellular] + L-serine [extracellular] + 1.17954 prot_pool [cytoplasm] -> H+ [cytoplasm] + L-serine [cytoplasm]
   Genes: AGP1 [YCL025C] or GNP1 [YDR508C] or AGP3 [YFL055W] or GAP1 [YKR039W] or DIP5 [YPL265W] or TMS1 [YDR105C]

145. L-serine transport
   L-serine [cytoplasm] + 1.48275 prot_pool [cytoplasm] -> L-serine [endoplasmic reticulum]
   Genes: GAP1 [YKR039W]

146. L-serine transport (reversible)
   L-serine [endoplasmic reticulum] + 1.48275 prot_pool [cytoplasm] -> L-serine [cytoplasm]
   Genes: GAP1 [YKR039W]

147. serine transport
   L-serine [cytoplasm] + 1.6621 prot_pool [cytoplasm] -> L-serine [mitochondrion]
   Genes: GNP1 [YDR508C]

148. L-serine transport, cytoplasm-ER membrane
   L-serine [cytoplasm] + 1.48275 prot_pool [cytoplasm] -> L-serine [endoplasmic reticulum membrane]
   Genes: GAP1 [YKR039W]

149. PS synthase (1-16:0, 2-16:1), ER membrane, EC 2.7.8.8
   CDP-diacylglycerol (1-16:0, 2-16:1) [endoplasmic reticulum membrane] + L-serine [endoplasmic reticulum membrane] + 0.0263291 prot_pool [cytoplasm] -> 2 H+ [endoplasmic reticulum membrane] + CMP [endoplasmic reticulum membrane] + phosphatidyl-L-serine (1-16:0, 2-16:1) [endoplasmic reticulum membrane]
   Genes: CHO1 [YER026C]

150. phosphatidyl-L-serine (1-16:0, 2-16:1) transport, ER membrane-mitochondrial membrane
   phosphatidyl-L-serine (1-16:0, 2-16:1) [endoplasmic reticulum membrane] -> phosphatidyl-L-serine (1-16:0, 2-16:1) [mitochondrial membrane]

151. PS decarboxylase (1-16:0, 2-16:1), mitochondrial membrane, EC 4.1.1.65
   phosphatidyl-L-serine (1-16:0, 2-16:1) [mitochondrial membrane] + 0.042875 prot_pool [cytoplasm] -> CO2 [mitochondrial membrane] + phosphatidylethanolamine (1-16:0, 2-16:1) [mitochondrial membrane]
   Genes: PSD1 [YNL169C]

152. phosphatidylethanolamine (1-16:0, 2-16:1) transport, mitochondrial membrane-ER membrane
   phosphatidylethanolamine (1-16:0, 2-16:1) [mitochondrial membrane] -> phosphatidylethanolamine (1-16:0, 2-16:1) [endoplasmic reticulum membrane]

153. PE methyltransferase (1-16:0, 2-16:1), ER membrane, EC 2.1.1.17, 2.1.1.71
   phosphatidylethanolamine (1-16:0, 2-16:1) [endoplasmic reticulum membrane] + S-adenosyl-L-methionine [endoplasmic reticulum membrane] + 0.981801 prot_pool [cytoplasm] -> H+ [endoplasmic reticulum membrane] + S-adenosyl-L-homocysteine [endoplasmic reticulum membrane] + phosphatidyl-N-methylethanolamine (1-16:0, 2-16:1) [endoplasmic reticulum membrane]
   Genes: CHO2 [YGR157W]

154. phosphatidyl-N-methylethanolamine methyltransferase (1-16:0, 2-16:1), ER membrane, EC 2.1.1.17, 2.1.1.71
   S-adenosyl-L-methionine [endoplasmic reticulum membrane] + phosphatidyl-N-methylethanolamine (1-16:0, 2-16:1) [endoplasmic reticulum membrane] + 0.224583 prot_pool [cytoplasm] -> H+ [endoplasmic reticulum membrane] + S-adenosyl-L-homocysteine [endoplasmic reticulum membrane] + phosphatidyl-N,N-dimethylethanolamine (1-16:0, 2-16:1) [endoplasmic reticulum membrane]
   Genes: OPI3 [YJR073C]

155. phosphatidyl-N,N-dimethylethanolamine methyltransferase (1-16:0, 2-16:1), ER membrane, EC 2.1.1.17, 2.1.1.71
   S-adenosyl-L-methionine [endoplasmic reticulum membrane] + phosphatidyl-N,N-dimethylethanolamine (1-16:0, 2-16:1) [endoplasmic reticulum membrane] + 0.224583 prot_pool [cytoplasm] -> H+ [endoplasmic reticulum membrane] + S-adenosyl-L-homocysteine [endoplasmic reticulum membrane] + phosphatidylcholine (1-16:0, 2-16:1) [endoplasmic reticulum membrane]
   Genes: OPI3 [YJR073C]

156. PC (1-16:0, 2-16:1) diacylglycerol (1-16:0, 2-16:1) acyltransferase, ER membrane, EC 2.3.1.158
   diglyceride (1-16:0, 2-16:1) [endoplasmic reticulum membrane] + phosphatidylcholine (1-16:0, 2-16:1) [endoplasmic reticulum membrane] + 6048.08 prot_pool [cytoplasm] -> triglyceride (1-16:0, 2-16:1, 3-16:1) [endoplasmic reticulum membrane] + 1-acylglycerophosphocholine (16:0) [endoplasmic reticulum membrane]
   Genes: LRO1 [YNR008W]

157. PE (1-16:0, 2-16:1) diacylglycerol (1-16:0, 2-16:1) acyltransferase, ER membrane (reversible), EC 2.3.1.158
   triglyceride (1-16:0, 2-16:1, 3-16:1) [endoplasmic reticulum membrane] + 1-acylglycerophosphoethanolamine (16:0) [endoplasmic reticulum membrane] + 6048.08 prot_pool [cytoplasm] -> diglyceride (1-16:0, 2-16:1) [endoplasmic reticulum membrane] + phosphatidylethanolamine (1-16:0, 2-16:1) [endoplasmic reticulum membrane]
   Genes: LRO1 [YNR008W]

158. diacylglycerol acyltransferase (1-16:0, 2-16:1, 3-16:1), ER membrane, EC 2.3.1.20, 2.3.1.22, 2.3.1.26
   palmitoleoyl-CoA(4-) [endoplasmic reticulum membrane] + diglyceride (1-16:0, 2-16:1) [endoplasmic reticulum membrane] + 14.4055 prot_pool [cytoplasm] -> CoA [endoplasmic reticulum membrane] + triglyceride (1-16:0, 2-16:1, 3-16:1) [endoplasmic reticulum membrane]
   Genes: ARE1 [YCR048W] or ARE2 [YNR019W] or DGA1 [YOR245C]

159. PE (1-16:1, 2-16:1) diacylglycerol (1-16:0, 2-16:1) acyltransferase, ER membrane (reversible), EC 2.3.1.158
   triglyceride (1-16:0, 2-16:1, 3-16:1) [endoplasmic reticulum membrane] + 1-acylglycerophosphoethanolamine (16:1) [endoplasmic reticulum membrane] + 6048.08 prot_pool [cytoplasm] -> diglyceride (1-16:0, 2-16:1) [endoplasmic reticulum membrane] + phosphatidylethanolamine (1-16:1, 2-16:1) [endoplasmic reticulum membrane]
   Genes: LRO1 [YNR008W]

160. diacylglycerol acyltransferase (1-16:0, 2-16:1, 3-18:0), ER membrane, EC 2.3.1.20, 2.3.1.22, 2.3.1.26
   stearoyl-CoA [endoplasmic reticulum membrane] + diglyceride (1-16:0, 2-16:1) [endoplasmic reticulum membrane] + 14.4055 prot_pool [cytoplasm] -> CoA [endoplasmic reticulum membrane] + triglyceride (1-16:0, 2-16:1, 3-18:0) [endoplasmic reticulum membrane]
   Genes: ARE1 [YCR048W] or ARE2 [YNR019W] or DGA1 [YOR245C]